Model Exported from COBRA Toolbox (felipeg210303/Bacillus_GEMs_Paper): Cholesterol degradation
Organism: an organism or community that the file does not name
7 reactions.

reaction | equation | compartment | EC | gene rule | PMID
MNXR19061 | Cholest-4-en-3-one + H+ + Nicotinamide adenine dinucleotide - reduced + O2 => H2O + 26-Hydroxycholest-4-en-3-one + Nicotinamide adenine dinucleotide | cytoplasm | - | - | -
CYP2 | 26-Hydroxycholest-4-en-3-one + Nicotinamide adenine dinucleotide => H+ + Nicotinamide adenine dinucleotide - reduced + 26-Oxocholest-4-en-3-one | cytoplasm | - | - | -
CYP3 | H+ + Nicotinamide adenine dinucleotide - reduced + O2 + 26-Oxocholest-4-en-3-one => 26-Carboxycholest-4-en-3-one + H2O + Nicotinamide adenine dinucleotide | cytoplasm | - | - | -
FADB2 | CoA-24-hydroxy-cholest-4-en-3-one C8 side chain + Nicotinamide adenine dinucleotide => H+ + Nicotinamide adenine dinucleotide - reduced + CoA-24-one-cholest-4-en-3-one C8 side chain | cytoplasm | - | - | -
MNXR76950 | Coenzyme A + CoA-24-one-cholest-4-en-3-one C8 side chain => CoA-cholest-4-en-3-one C5 side chain + Propanoyl-CoA | cytoplasm | - | - | -
FADB3 | CoA-22-hydroxy-cholest-4-en-3-one C5 side chain + Nicotinamide adenine dinucleotide => H+ + Nicotinamide adenine dinucleotide - reduced + CoA-22-one-cholest-4-en-3-one C5 side chain | cytoplasm | - | - | -
MNXR22325 | Coenzyme A + CoA-22-one-cholest-4-en-3-one C5 side chain => Acetyl-CoA + CoA-cholest-4-en-3-one C3 side chain | cytoplasm | - | - | -